Membrane Metabolism in Clostridium perfringens ATCC 13124
Subsystem of EMBL GEMs Clostridium perfringens ATCC 13124, a genome-scale metabolic model of Clostridium perfringens ATCC 13124. It holds 9 reactions.
The model file names no subsystems; reactions are grouped by the subsystem or pathway that their identifiers have in BiGG, VMH, KEGG or MetaCyc, so a group may be only a fragment of its pathway.

1. FASm220
   3 H+ + (S)-Methylmalonyl-CoA + 2 NADPH + Arachidic acid => CO2 + CoA + H2O + 2 NADP+ + Methyl behenic acid  (cytosol)

2. FASm240
   3 H+ + (S)-Methylmalonyl-CoA + 2 NADPH + Methyl behenic acid => CO2 + CoA + H2O + 2 NADP+ + Dimethyl lignoceric acid  (cytosol)

3. FASm260
   3 H+ + (S)-Methylmalonyl-CoA + 2 NADPH + Dimethyl lignoceric acid => CO2 + CoA + H2O + 2 NADP+ + Tri-methyl hexacosanoate  (cytosol)

4. FASm280
   3 H+ + (S)-Methylmalonyl-CoA + 2 NADPH + Tri-methyl hexacosanoate => CO2 + CoA + H2O + 2 NADP+ + Tetra-methyl octacosanoate  (cytosol)

5. PDIMAS
   2 H+ + 2 Tetra-methyl octacosanoate + Phthiocerol A => 2 H2O + Phthiocerol dimycocerosate A (Mtb)  (cytosol)

6. PREPTHS
   14 H+ + 2 Malonyl-CoA + 2 (S)-Methylmalonyl-CoA + 10 NADPH + Eicosanoyl-ACP (n-C20:0) => 2 CO2 + 4 CoA + 5 H2O + 10 NADP+ + Phthiocerol precursor bound ACP  (cytosol)

7. PREPHACPH
   H2O + Phthiocerol precursor bound ACP => Acyl carrier protein + H+ + Phthiocerol precursor  (cytosol)

8. PHTHDLS
   H+ + Phthiocerol precursor => CO2 + Phthiodolone  (cytosol)

9. PHTHS
   S-Adenosyl-L-methionine + NADPH + Phthiodolone => S-Adenosyl-L-homocysteine + NADP+ + Phthiocerol A  (cytosol)